Selenoamino acid metabolism in an organism or community that the file does not name
Subsystem of NP_bin_56_pep (JianfengLiu1/Biohydrogen_GEMs_iMeta), a genome-scale metabolic model of an organism or community that the file does not name. It holds 4 reactions and 3 genes.
The model file names no subsystems; reactions are grouped by the subsystem or pathway that their identifiers have in BiGG, VMH, KEGG or MetaCyc, so a group may be only a fragment of its pathway.

- H2O + Se-Adenosylselenohomocysteine → Adenosine + Selenohomocysteine in the cytosol. Se-Adenosylselenohomocysteine hydrolase (EC 3.3.1.1), encoded by NP_bin_56_GM001888.
- H2O + Se-Adenosylselenohomocysteine ⇌ Adenosine + Selenohomocysteine in the cytosol. Se-Adenosylselenohomocysteine hydrolase (EC 3.3.1.1), no gene assigned.
- ATP + H+ + Selenate → Adenylylselenate + Diphosphate in the cytosol. Selenate adenylyltransferase (EC 2.7.7.4), encoded by NP_bin_56_GM001448 or (NP_bin_56_GM001448 and NP_bin_56_GM001449).
- Adenylylselenate + ATP → 3'-Phosphoadenylylselenate + ADP + H+ in the cytosol. Adenylyl-selenate kinase (EC 2.7.1.25), encoded by NP_bin_56_GM001448 and NP_bin_56_GM001449.